Methionine and cysteine metabolism in an organism or community that the file does not name
Subsystem of Mergem of Mus musculus translated to metanetx (mergem v1.1.0) (natJimenez/eukaryo_methods), a genome-scale metabolic model of an organism or community that the file does not name. It holds 11 reactions and 12 genes.
The model file names no subsystems; reactions are grouped by the subsystem or pathway that their identifiers have in BiGG, VMH, KEGG or MetaCyc, so a group may be only a fragment of its pathway.

1. Sulfite:oxygen oxidoreductase Sulfur metabolism EC:1.8.3.1
   Water + Oxygen + Sulfite → Hydrogen Peroxide + Sulfate  (mitochondrion)
   Genes: 100768542

2. L-Serine hydro-lyase (adding homocysteine) Glycine, serine and threonine metabolism EC:4.2.1.22
   Hydrosulfide + Proton + L-Serine → L-Cysteine + Water  (cytoplasm)
   Genes: 100762141

3. NADPH:CoA-glutathione oxidoreductase EC:1.8.1.9, EC 1.8.1.10
   2 L-Cysteine + Nicotinamide Adenine Dinucleotide Phosphate ⇌ L-Cystine + Proton + Nicotinamide Adenine Dinucleotide Phosphate - Reduced  (cytoplasm)
   Genes: (100770343) or (100771594)

4. Putrescine:oxygen oxidoreductase (deaminating) Urea cycle and metabolism of amino groups EC:1.4.3.6, EC 1.4.3.10, 1.4.3.22
   Water + Oxygen + Putrescine → 4-Aminobutanal + Hydrogen Peroxide + Ammonium  (extracellular)
   Genes: 100771382

5. Amino-Acid N-Acetyltransferase, EC 2.3.1.1
   Acetyl Coenzyme A + L-Methionine ⇌ N-Acetylmethionine + Coenzyme A + Proton  (mitochondrion)
   Genes: 100752620

6. Amino-Acid N-Acetyltransferase
   Acetyl Coenzyme A + L-Cysteine ⇌ N-Acetyl-L-Cysteine + Coenzyme A + Proton  (mitochondrion)
   Genes: 100752620

7. N-Acyl-Aliphatic-L-Amino Acid Amidohydrolase, EC 3.5.1.14
   N-Acetylmethionine + Water ⇌ Acetate + L-Methionine  (cytoplasm)
   Genes: 100765707

8. 5- (Methylthio)-2, 3-Dioxopentyl-Phosphate Phosphohydrolase (Isomerizing)
   2,3-Diketo-5-Methylthio-1-Phosphopentane + Water → 1,2-Dihydroxy-5-(Methylthio)Pent-1-En-3-One + Orthophosphate  (cytoplasm)
   Genes: 100767312

9. 1, 2-Dihydroxy-5- (Methylthio)Pent-1-En-3-One:Oxygen Oxidoreductase (Formate-Forming)
   1,2-Dihydroxy-5-(Methylthio)Pent-1-En-3-One + Oxygen → 2-Keto-4-Methylthiobutyrate + Formate + 2 Proton  (cytoplasm)
   Genes: 100765075

10. Histamine N-Methyltransferase
   S-Adenosyl-L-Methionine + 5,6,7,8-Tetrahydrofolate → 5-Methyltetrahydrofolate + S-Adenosyl-L-Homocysteine  (cytoplasm)
   Genes: 100761300

11. S-Adenosyl-L-Methionine:Sarcosine N-Methyltransferase
   S-Adenosyl-L-Homocysteine + N,N-Dimethylglycine + Proton → S-Adenosyl-L-Methionine + Sarcosine  (cytoplasm)
   Genes: (100761121) or (100759503)

Genes: 100770343, 100771594, 100768542, 100762141, 100771382, 100752620, 100765707, 100761300, 100761121, 100759503, 100767312, 100765075